Nitrogen metabolism in Coprococcus comes ATCC 27758
Subsystem of EMBL GEMs Coprococcus comes ATCC 27758, a genome-scale metabolic model of Coprococcus comes ATCC 27758. It holds 4 reactions and 1 gene.
The model file names no subsystems; reactions are grouped by the subsystem or pathway that their identifiers have in BiGG, VMH, KEGG or MetaCyc, so a group may be only a fragment of its pathway.

1. Allantoinase (ALLTN), EC 3.5.2.5
   Allantoin + H2O => Allantoate + H+  (cytosol)
   Genes: NQ556_RS11240 [WP_008374474_1]

2. Nitrite Reductase (Ubiquinole-8, periplasm) (NTRIR3pp)
   3 Ubiquinol-8 [cytosol] + 2 H+ [periplasm] + Nitrite [periplasm] => 3 Ubiquinone-8 [cytosol] + 2 H2O [periplasm] + Ammonium [periplasm]

3. Nitrite Reductase (Menaquinole-8, periplasm) (NTRIR4pp)
   3 Menaquinol 8 [cytosol] + 2 H+ [periplasm] + Nitrite [periplasm] => 3 Menaquinone 8 [cytosol] + 2 H2O [periplasm] + Ammonium [periplasm]

4. Ureidoglycolate hydrolase (UGLYCH), EC 3.5.3.19
   2 H+ + H2O + (-)-Ureidoglycolate => CO2 + Glyoxylate + 2 Ammonium  (cytosol)